Purine metabolism in Homo sapiens
Subsystem of Generic genome-scale metabolic model of Homo sapiens (QuantitativeBiology/ai-hackathon-humangem), a genome-scale metabolic model of Homo sapiens. It holds 109 reactions and 130 genes.

1. 3'-Nucleotidase (AMP), Lysosomal, EC 3.1.3.2
   H2O + 3-Adenosine Monophosphate → adenosine + Pi  (lysosome)
   Genes: ACP3 or ACP5 or ACP2

2. Peroxidase, EC 1.11.1.7
   H2O2 + urate ⇌ alloxan + 2 H+ + urea  (nucleus)
   Genes: MPO
   Evidence: PMID 10600166

3. ADP phosphohydrolase, EC 3.6.1.5, 3.6.1.6
   ADP + H2O → AMP + H+ + Pi  (cytosol)
   Genes: ENTPD2 or ENTPD1 or ENTPD3 or CANT1 or ENTPD5 or ENTPD8 or ENTPD6
   Evidence: PMID 11278936

4. ATP diphosphate-lyase (cyclizing, EC 4.6.1.1, 4.6.1.2
   ATP → cAMP + PPi  (cytosol)
   Genes: (GUCY1B1 and GUCY1A1) or ADCY2 or ADCY7 or ADCY4 or ADCY3 or ADCY10 or ADCY8 or NPR2 or ADCY9 or ADCY1 or ADCY5 or ADCY6
   Evidence: PMID 10966920, 15659711

5. adenosine 3',5'-phosphate 5'-nucleotidohydrolase, EC 3.1.4.17
   cAMP + H2O → AMP + H+  (cytosol)
   Genes: PDE4A or PDE8A or PDE6C or PDE4C or PDE10A or PDE8B or PDE4D or PDE1A or PDE1B or PDE11A or PDE6H or PDE3B or PDE1C or PDE7B or PDE3A or PDE4B or PDE6G or PDE2A or PDE7A
   Evidence: PMID 10441464, 11368177, 14604994, 17324123, 3007144

6. ATP:AMP phosphotransferase, EC 2.7.4.3
   2 ADP ⇌ AMP + ATP  (cytosol)
   Genes: AK2 or AK6 or AK1 or AK7 or AK3 or AK5 or AK9 or AK4 or AK8 or TAF9
   Evidence: PMID 16798851, 1969292, 211388, 6182143, 6244157

7. ATP:AMP phosphotransferase, EC 2.7.4.3
   2 ADP ⇌ AMP + ATP  (mitochondria)
   Genes: AK2 or AK6 or AK1 or AK7 or AK3 or AK5 or AK9 or AK4 or AK8 or TAF9
   Evidence: PMID 16798851, 1969292, 211388, 6182143, 6244157

8. adenosine 5'-monophosphate phosphohydrolase, EC 3.1.3.5
   AMP + H2O → adenosine + Pi  (cytosol)
   Genes: ACP3 or NT5C2 or NT5C1A or NT5C or NT5E or RBAK or NT5C1B
   Evidence: PMID 1550832

9. ATP:adenosine 5'-phosphotransferase, EC 2.7.1.20, 2.7.1.74
   adenosine + ATP → ADP + AMP + H+  (cytosol)
   Genes: ADK or DCK
   Evidence: PMID 132087, 3030413, 6315069

10. Adenosine aminohydrolase, EC 3.5.4.4
   adenosine + H2O → inosine + NH3  (cytosol)
   Genes: ADA2 or ADA
   Evidence: PMID 15016824

11. inosine:phosphate alpha-D-ribosyltransferase, EC 2.4.2.1
   inosine + Pi ⇌ hypoxanthine + ribose-1-phosphate  (cytosol)
   Genes: PNP
   Evidence: PMID 2301, 37803

12. IMP:diphosphate phospho-D-ribosyltransferase, EC 2.4.2.8
   hypoxanthine + PRPP → IMP + PPi  (cytosol)
   Genes: HPRT1
   Evidence: PMID 16861950

13. IMP 1,2-hydrolase (decyclizing), EC 3.5.4.10
   FAICAR ⇌ H2O + IMP  (cytosol)
   Genes: ATIC
   Evidence: PMID 8567683, 9332377

14. IMP:NAD+ oxidoreductase, EC 1.1.1.205
   H2O + IMP + NAD+ → H+ + NADH + xanthosine-5-phosphate  (cytosol)
   Genes: IMPDH1 or IMPDH2
   Evidence: PMID 4371273

15. Xanthosine-5'-phosphate:L-glutamine amido-ligase (AMP-forming), EC 6.3.5.2
   ATP + glutamine + H2O + xanthosine-5-phosphate → AMP + glutamate + GMP + 2 H+ + PPi  (cytosol)
   Genes: GMPS
   Evidence: PMID 3436958, 6260205, 8089153

16. ATP:GMP phosphotransferase, EC 2.7.4.8
   ADP + GDP ⇌ ATP + GMP  (cytosol)
   Genes: GUK1
   Evidence: PMID 8663313

17. inosine-5'-phosphate:NADP+ oxidoreductase (aminating), EC 1.7.1.7
   GMP + H+ + NADPH → IMP + NADP+ + NH3  (cytosol)
   Genes: GMPR2 or GMPR
   Evidence: PMID 12009299, 12669231

18. IMP:L-aspartate ligase (GDP-forming), EC 6.3.4.4
   aspartate + GTP + IMP → adenylosuccinate + GDP + 2 H+ + Pi  (cytosol)
   Genes: ADSS2 or ADSS1
   Evidence: PMID 1592113

19. N6-(1,2-dicarboxyethyl)AMP AMP-lyase (fumarate-forming), EC 4.3.2.2
   AMP + fumarate ⇌ adenylosuccinate  (cytosol)
   Genes: TNRC6B or ADSL
   Evidence: PMID 1872474

20. inosine 5'-monophosphate phosphohydrolase, EC 3.1.3.5
   H2O + IMP → inosine + Pi  (cytosol)
   Genes: ACP3 or NT5C2 or NT5C1A or NT5C or NT5E or RBAK or NT5C1B
   Evidence: PMID 11690631, 7999131

21. Insosine Kinase
   ATP + inosine → ADP + H+ + IMP  (cytosol)

22. guanosine 5'-monophosphate phosphohydrolase, EC 3.1.3.5
   GMP + H2O → guanosine + Pi  (cytosol)
   Genes: ACP3 or NT5C2 or NT5C1A or NT5C3A or NT5C or NT5E or NT5C3B or NT5C1B
   Evidence: PMID 10899995

23. guanosine:phosphate alpha-D-ribosyltransferase, EC 2.4.2.15, 2.4.2.1
   guanosine + Pi ⇌ guanine + ribose-1-phosphate  (cytosol)
   Genes: PNP
   Evidence: PMID 2301, 37803

24. GMP:diphosphate 5-phospho-alpha-D-ribosyltransferase, EC 2.4.2.8
   guanine + PRPP → GMP + PPi  (cytosol)
   Genes: HPRT1
   Evidence: PMID 15178494, 17081813, 7402756

25. Guanine aminohydrolase, EC 3.5.4.3
   guanine + H2O → NH3 + xanthine  (cytosol)
   Genes: GDA
   Evidence: PMID 10348987, 14342518, 16742482, 4821397, 4822729, 950009

26. xanthine:NAD+ oxidoreductase, EC 1.17.1.4
   H2O + NAD+ + xanthine → H+ + NADH + urate  (cytosol)
   Genes: XDH
   Evidence: PMID 11246119, 12632927

27. glutathione transferase (urate), EC 2.5.1.18
   urate → H+ + urate radical  (cytosol)
   Evidence: PMID 8325534

28. urate radical hydrolysis
   H2O + urate radical ⇌ hydroxide + urate  (cytosol)
   Evidence: PMID 8325534

29. peroxidase (urate), EC 1.11.1.7
   H2O2 + urate ⇌ alloxan + 2 H+ + urea  (cytosol)
   Genes: PRDX6 or EPX or PXDN or LPO
   Evidence: PMID 10600166

30. ascorbate to monodehydroascorbate conversion
   ascorbate + urate radical ⇌ monodehydroascorbate + urate  (cytosol)
   Evidence: PMID 8325534

31. urate radical hydrolysis
   H2O + urate radical ⇌ hydroxyl radical + urate  (cytosol)

32. urate:oxygen oxidoreductase, EC 1.7.3.3
   H2O + O2 + urate ⇌ 5-hydroxyisourate + H2O2  (cytosol)

33. 5-hydroxyisourate decarboxylation
   5-hydroxyisourate + H2O → allantoin + CO2  (cytosol)
   Evidence: PMID 8248161, 11342423

34. (S)-allantoin amidohydrolase, EC 3.5.2.5
   allantoin + H2O ⇌ allantoate + H+  (cytosol)
   Evidence: PMID 11342423, 8248161

35. Allantoate amidinohydrolase, EC 3.5.3.4
   allantoate + H2O → urea + ureidoglycolate  (cytosol)
   Genes: ALLC

36. Xanthine:oxygen oxidoreductase, EC 1.17.3.2
   H2O + O2 + xanthine → H2O2 + urate  (cytosol)
   Genes: XDH
   Evidence: PMID 16087479, 1643670, 16756494, 18600557, 8343533

37. xanthosine:orthophosphate ribosyltransferase, EC 2.4.2.1
   Pi + xanthosine ⇌ ribose-1-phosphate + xanthine  (cytosol)
   Genes: PNP
   Evidence: PMID 2301, 37803

38. XMP:pyrophosphate phosphoribosyltransferase, EC 2.4.2.22
   PRPP + xanthine → PPi + xanthosine-5-phosphate  (cytosol)
   Genes: HPRT1

39. Xanthosine-5'-phosphate:ammonia ligase (AMP-forming), EC 6.3.5.2
   ATP + NH3 + xanthosine-5-phosphate → AMP + GMP + H+ + PPi  (cytosol)
   Genes: GMPS
   Evidence: PMID 6260205, 6698284, 7559506, 7706277, 8089153

40. xanthosine 5'-phosphate phosphohydrolase, EC 3.1.3.5
   H2O + xanthosine-5-phosphate → Pi + xanthosine  (cytosol)
   Genes: ACP3 or NT5C2 or NT5C1A or NT5C3A or NT5E or NT5C3B or RBAK or NT5C1B
   Evidence: PMID 11690631, 17405878, 6284244, 7999131

41. Deoxyguanosine:orthophosphate ribosyltransferase, EC 2.4.2.1, 2.4.2.4
   2-deoxy-D-ribose-1-phosphate + guanine ⇌ deoxyguanosine + Pi  (cytosol)
   Genes: PNP
   Evidence: PMID 2301, 37803

42. ATP:deoxyguanosine 5'-phosphotransferase, EC 2.7.1.113
   ATP + deoxyguanosine → ADP + dGMP + H+  (cytosol)
   Genes: DGUOK
   Evidence: PMID 15748706

43. 2'-deoxyguanosine 5'-monophosphate phosphohydrolase, EC 3.1.3.5
   dGMP + H2O → deoxyguanosine + Pi  (cytosol)
   Genes: ACP3 or NT5C2 or NT5C1A or NT5C3A or NT5C or NT5E or NT5C3B or RBAK or NT5C1B
   Evidence: PMID 11690631, 17405878, 6284244, 7999131

44. ATP:dGMP phosphotransferase, EC 2.7.4.8
   ADP + dGDP ⇌ ATP + dGMP  (cytosol)
   Genes: GUK1
   Evidence: PMID 164875, 211390, 3024975, 4307347, 5552394

45. hypoxanthine:NAD+ oxidoreductase, EC 1.17.1.4
   H2O + hypoxanthine + NAD+ → H+ + NADH + xanthine  (cytosol)
   Genes: XDH
   Evidence: PMID 2713424, 8248161

46. Hypoxanthine:oxygen oxidoreductase, EC 1.17.3.2
   H2O + hypoxanthine + O2 → H2O2 + xanthine  (cytosol)
   Genes: XDH
   Evidence: PMID 11993848, 1643670, 3010873, 8343533

47. Deoxyinosine:orthophosphate ribosyltransferase, EC 2.4.2.1, 2.4.2.4
   2-deoxy-D-ribose-1-phosphate + hypoxanthine ⇌ deoxyinosine + Pi  (cytosol)
   Genes: PNP
   Evidence: PMID 2301, 37803

48. Adenosine Kinase
   adenosine + GTP → AMP + GDP + H+  (cytosol)
   Evidence: PMID 16816105, 17403938

49. Adenosine Kinase
   adenosine + dGTP → AMP + dGDP + H+  (cytosol)
   Evidence: PMID 16816105, 17403938

50. ATP:dGDP phosphotransferase, EC 2.7.4.6
   ADP + dGTP ⇌ ATP + dGDP  (cytosol)
   Genes: NME3 or NME4 or NME7 or NME6 or NME1 or NME2
   Evidence: PMID 11768308, 2546816, 2832402

51. dGTP:pyruvate 2-O-phosphotransferase, EC 2.7.1.40
   dGDP + H+ + PEP → dGTP + pyruvate  (cytosol)
   Genes: PKM or PKLR
   Evidence: PMID 1009117, 7154942

52. ATP:GDP phosphotransferase, EC 2.7.4.6
   ADP + GTP ⇌ ATP + GDP  (cytosol)
   Genes: NME3 or NME4 or NME7 or NME6 or NME1 or NME2
   Evidence: PMID 11768308

53. ATP:GDP phosphotransferase, EC 2.7.4.6
   ADP + GTP ⇌ ATP + GDP  (mitochondria)
   Genes: NME3 or NME4 or NME7 or NME6 or NME1 or NME2
   Evidence: PMID 11768308

54. GTP diphosphate-lyase (cyclizing, EC 4.6.1.1, 4.6.1.2
   GTP → cGMP + PPi  (cytosol)
   Genes: (GUCY1B1 and GUCY1A1) or GUCY2C or ADCY2 or GUCY2F or ADCY7 or GUCY2D or ADCY3 or ADCY10 or GUCY1A2 or ADCY8 or NPR2 or NPR1
   Evidence: PMID 11952099

55. Guanosine 3',5'-cyclic phosphate 5'-nucleotidohydrolase, EC 3.1.4.17, 3.1.4.35
   cGMP + H2O → GMP + H+  (cytosol)
   Genes: PDE8A or PDE6C or PDE10A or PDE8B or PDE4D or PDE1A or PDE1B or PDE11A or PDE6A or PDE6B or PDE5A or PDE6H or PDE3B or PDE1C or PDE9A or PDE7B or PDE3A or PDE6G or PDE2A
   Evidence: PMID 14604994

56. AMP aminohydrolase, EC 3.5.4.17, 3.5.4.6
   AMP + H2O → IMP + NH3  (cytosol)
   Genes: AMPD2 or AMPD1 or AMPD3
   Evidence: PMID 12482028, 7034783

57. adenosine 5'-monophosphate phosphohydrolase, EC 3.1.3.5
   AMP + H2O → adenosine + Pi  (extracellular)
   Genes: ACP3 or NT5C2 or NT5C1A or NT5C or NT5E or NT5C3B or RBAK or NT5C1B or NT5M
   Evidence: PMID 1550832

58. Adenosine aminohydrolase, EC 3.5.4.4
   adenosine + H2O → inosine + NH3  (extracellular)
   Genes: ADA2 or ADA
   Evidence: PMID 15016824

59. adenosine 5'-monophosphate phosphohydrolase, EC 3.1.3.5
   AMP + H2O → adenosine + Pi  (mitochondria)
   Genes: ACP3 or NT5C2 or NT5C1A or NT5E or NT5C3B or RBAK or NT5C1B
   Evidence: PMID 1550832

60. AMP:diphosphate phospho-D-ribosyltransferase, EC 2.4.2.7
   adenine + PRPP → AMP + PPi  (cytosol)
   Genes: APRT
   Evidence: PMID 6778226, 692402

61. AMP:diphosphate phospho-D-ribosyltransferase, EC 2.4.2.7
   adenine + PRPP → AMP + PPi  (extracellular)
   Genes: APRT
   Evidence: PMID 6778226, 692402

62. GDP phosphohydrolase, EC 3.6.1.5, 3.6.1.6, 3.6.1.42
   GDP + H2O → GMP + H+ + Pi  (extracellular)
   Genes: ENTPD2 or ENTPD1 or ENTPD3 or CANT1 or ENTPD5 or ENTPD8 or ENTPD4 or ENTPD6
   Evidence: PMID 8529670

63. guanosine 5'-monophosphate phosphohydrolase, EC 3.1.3.5
   GMP + H2O → guanosine + Pi  (extracellular)
   Genes: ACP3 or NT5C2 or NT5C1A or NT5C3A or NT5E or NT5C3B or RBAK or NT5C1B or NT5M
   Evidence: PMID 10899995

64. ATP:GMP phosphotransferase, EC 2.7.4.8
   ADP + GDP ⇌ ATP + GMP  (mitochondria)
   Genes: GUK1
   Evidence: PMID 8663313

65. ATP:guanosine 5'-phosphotransferase, EC 2.7.1.73
   ADP + GMP + H+ → ATP + guanosine  (mitochondria)

66. GTP diphosphohydrolase (diphosphate-forming), EC 3.6.1.9, 3.6.1.8
   GTP + H2O → GMP + H+ + PPi  (cytosol)
   Evidence: PMID 11278832, 4310599

67. GTP:pyruvate 2-O-phosphotransferase, EC 2.7.1.40
   GDP + H+ + PEP → GTP + pyruvate  (cytosol)
   Genes: PKM or PKLR
   Evidence: PMID 1009117, 7154942

68. ITP phosphohydrolase, EC 3.6.1.5
   H2O + ITP → H+ + IDP + Pi  (extracellular)
   Genes: ENTPD1 or ENTPD3 or ENTPD8
   Evidence: PMID 15652174, 16752921, 17095758

69. ATP:IDP phosphotransferase, EC 2.7.4.6
   ADP + ITP ⇌ ATP + IDP  (cytosol)
   Genes: NME3 or NME4 or NME6 or NME1 or NME2
   Evidence: PMID 11768308

70. phosphoribosyl pyrophosphate amidotransferase (glutamine), EC 2.4.2.14
   glutamine + H2O + PRPP → 5-phosphoribosylamine + glutamate + PPi  (cytosol)
   Genes: PPAT
   Evidence: PMID 447621, 8380692

71. 5-Phospho-D-ribosylamine:glycine ligase (ADP-forming), EC 6.3.4.13
   5-phosphoribosylamine + ATP + glycine → ADP + GAR + H+ + Pi  (cytosol)
   Genes: GART
   Evidence: PMID 8299947

72. ATP:dADP phosphotransferase, EC 2.7.4.6
   ADP + dATP → ATP + dADP  (mitochondria)
   Genes: NME3 or NME4 or NME7 or NME6 or NME1 or NME2
   Evidence: PMID 11768308

73. ITP:D-glucose 6-phosphotransferase, EC 2.7.1.1
   glucose + ITP → glucose-6-phosphate + H+ + IDP  (cytosol)
   Genes: HKDC1 or HK1 or HK2 or HK3
   Evidence: PMID 16906315, 7061426, 7150652, 8717435

74. ITP:D-fructose 6-phosphotransferase, EC 2.7.1.1
   fructose + ITP → fructose-6-phosphate + H+ + IDP  (cytosol)
   Genes: HKDC1 or HK1 or HK2 or HK3
   Evidence: PMID 16906315, 7061426, 7150652, 8717435

75. ITP:D-mannose 6-phosphotransferase, EC 2.7.1.1
   ITP + mannose → H+ + IDP + mannose-6-phosphate  (cytosol)
   Genes: HKDC1 or HK1 or HK2 or HK3
   Evidence: PMID 16906315, 7061426, 7150652, 8717435

76. ITP:D-glucosamine 6-phosphotransferase, EC 2.7.1.1
   glucosamine + ITP → glucosamine-6-phosphate + H+ + IDP  (cytosol)
   Genes: HK1 or HK2
   Evidence: PMID 16906315, 7061426, 7150652, 8717435

77. ATP:dGDP phosphotransferase, EC 2.7.4.6
   ADP + dGTP → ATP + dGDP  (mitochondria)
   Genes: NME3 or NME4 or NME7 or NME6 or NME1 or NME2
   Evidence: PMID 11768308, 2546816, 2832402

78. 2'-deoxyadenosine 5'-triphosphate:oxydized-thioredoxin 2'-oxidoreductase, EC 1.17.4.1
   ATP + thioredoxin → dATP + H2O + oxidized thioredoxin  (cytosol)
   Genes: (RRM2B and TXN2 and RRM1 and RRM2) or (RRM2B and TXN and RRM1 and RRM2)
   Evidence: PMID 6121703, 8074691

79. ATP:dADP phosphotransferase, EC 2.7.4.6
   ADP + dATP ⇌ ATP + dADP  (cytosol)
   Genes: NME3 or NME4 or NME6 or NME1 or NME2
   Evidence: PMID 11768308

80. dATP:pyruvate 2-O-phosphotransferase, EC 2.7.1.40
   dADP + H+ + PEP → dATP + pyruvate  (cytosol)
   Genes: PKM or PKLR
   Evidence: PMID 1009117, 7154942

81. dATP:D-glucose 6-phosphotransferase, EC 2.7.1.1
   dATP + glucose → dADP + glucose-6-phosphate + H+  (cytosol)
   Genes: HKDC1 or HK1 or HK2 or HK3
   Evidence: PMID 16906315, 7061426, 7150652, 8717435

82. ATP:dAMP phosphotransferase, EC 2.7.4.11, 2.7.4.3
   ADP + dADP ⇌ ATP + dAMP  (cytosol)
   Genes: AK2 or AK6 or AK1 or AK7 or AK3 or AK5 or AK9 or AK4 or AK8 or ACAD9
   Evidence: PMID 11768308

83. 2'-deoxyadenosine 5'-monophosphate phosphohydrolase, EC 3.1.3.5
   dAMP + H2O → deoxyadenosine + Pi  (cytosol)
   Genes: ACP3 or NT5C2 or NT5C1A or NT5E or NT5C3B or RBAK or NT5C1B or NT5M
   Evidence: PMID 11690631, 17405878, 6284244, 7999131

84. deoxyadenosine aminohydrolase, EC 3.5.4.4
   deoxyadenosine + H2O → deoxyinosine + NH3  (cytosol)
   Genes: ADA2 or ADA
   Evidence: PMID 12381379, 4625871, 9388

85. Deoxyadenosine:orthophosphate ribosyltransferase, EC 2.4.2.1, 2.4.2.4
   2-deoxy-D-ribose-1-phosphate + adenine ⇌ deoxyadenosine + Pi  (cytosol)
   Genes: PNP
   Evidence: PMID 2301, 37803

86. dATP:D-fructose 6-phosphotransferase, EC 2.7.1.1
   dATP + fructose → dADP + fructose-6-phosphate + H+  (cytosol)
   Genes: HKDC1 or HK1 or HK2 or HK3
   Evidence: PMID 16906315, 7061426, 7150652, 8717435

87. dATP:D-mannose 6-phosphotransferase, EC 2.7.1.1
   dATP + mannose → dADP + H+ + mannose-6-phosphate  (cytosol)
   Genes: HKDC1 or HK1 or HK2 or HK3
   Evidence: PMID 16906315, 7061426, 7150652, 8717435

88. dATP:D-glucosamine 6-phosphotransferase, EC 2.7.1.1
   dATP + glucosamine → dADP + glucosamine-6-phosphate + H+  (cytosol)
   Genes: HKDC1 or HK1 or HK2
   Evidence: PMID 16906315, 7061426, 7150652, 8717435

89. 2'-deoxyadenosine 5'-diphosphate:oxidized-thioredoxin 2'-oxidoreductase, EC 1.17.4.1
   ADP + thioredoxin → dADP + H2O + oxidized thioredoxin  (cytosol)
   Genes: (RRM2B and TXN2 and RRM1 and RRM2) or (RRM2B and TXN and RRM1 and RRM2)
   Evidence: PMID 6121703, 8074691

90. 2'-deoxyguanosine 5'-triphosphate:oxydized-thioredoxin 2'-oxidoreductase, EC 1.17.4.1
   GTP + thioredoxin → dGTP + H2O + oxidized thioredoxin  (cytosol)
   Genes: (RRM2B and TXN2 and RRM1 and RRM2) or (RRM2B and TXN and RRM1 and RRM2)
   Evidence: PMID 6121703, 8074691

91. 2'-deoxyguanosine 5'-diphosphate:oxidized-thioredoxin 2'-oxidoreductase, EC 1.17.4.1
   GDP + thioredoxin → dGDP + H2O + oxidized thioredoxin  (cytosol)
   Genes: (RRM2B and TXN2 and RRM1 and RRM2) or (RRM2B and TXN and RRM1 and RRM2)
   Evidence: PMID 6121703, 8074691

92. 2'-deoxyuridine 5'-triphosphate:oxydized-thioredoxin 2'-oxidoreductase, EC 1.17.4.1
   CTP + thioredoxin → dCTP + H2O + oxidized thioredoxin  (cytosol)
   Genes: (RRM2B and TXN2 and RRM1 and RRM2) or (RRM2B and TXN and RRM1 and RRM2)
   Evidence: PMID 6121703, 8074691

93. 2'-deoxyuridine 5'-triphosphate:oxydized-thioredoxin 2'-oxidoreductase, EC 1.17.4.1
   thioredoxin + UTP → dUTP + H2O + oxidized thioredoxin  (cytosol)
   Genes: (RRM2B and TXN2 and RRM1 and RRM2) or (RRM2B and TXN and RRM1 and RRM2)
   Evidence: PMID 6121703, 8074691

94. 2'-deoxycytidine diphosphate:oxidized-thioredoxin 2'-oxidoreductase, EC 1.17.4.1
   CDP + thioredoxin → dCDP + H2O + oxidized thioredoxin  (cytosol)
   Genes: (RRM2B and TXN2 and RRM1 and RRM2) or (RRM2B and TXN and RRM1 and RRM2)
   Evidence: PMID 6121703, 8074691

95. 2'-deoxyuridine 5'-diphosphate:oxidized-thioredoxin 2'-oxidoreductase, EC 1.17.4.1
   thioredoxin + UDP → dUDP + H2O + oxidized thioredoxin  (cytosol)
   Genes: (RRM2B and TXN2 and RRM1 and RRM2) or (RRM2B and TXN and RRM1 and RRM2)
   Evidence: PMID 6121703, 8074691

96. 1-(5-phospho-D-ribosyl)-5-amino-4-imidazolecarboxylate carboxy-lyase, EC 4.1.1.21
   5-phosphoribosyl-4-carboxy-5-aminoimidazole + H+ ⇌ AIR + CO2  (cytosol)
   Genes: PAICS
   Evidence: PMID 4772278

97. 5'-Phosphoribosylformylglycinamide:L-glutamine amido-ligase (ADP-forming), EC 6.3.5.3
   ATP + glutamine + H2O + N-formyl-GAR → 5-phosphoribosylformylglycinamidine + ADP + glutamate + H+ + Pi  (cytosol)
   Genes: PFAS
   Evidence: PMID 6722784

98. 2-(Formamido)-N1-(5-phosphoribosyl)acetamidine cyclo-ligase (ADP-forming), EC 6.3.3.1
   5-phosphoribosylformylglycinamidine + ATP → ADP + AIR + 2 H+ + Pi  (cytosol)
   Genes: GART
   Evidence: PMID 4084560

99. 1-(5-Phosphoribosyl)-5-amino-4-carboxyimidazole:L-aspartate ligase (ADP-forming), EC 6.3.2.6
   5-phosphoribosyl-4-carboxy-5-aminoimidazole + aspartate + ATP → ADP + H+ + Pi + SAICAR  (cytosol)
   Genes: PAICS
   Evidence: PMID 17224163

100. 1-(5'-Phosphoribosyl)-5-amino-4-(N-succinocarboxamide)-imidazole AMP-lyase, EC 4.3.2.2
   AICAR + fumarate ⇌ SAICAR  (cytosol)
   Genes: ADSL
   Evidence: PMID 1872474

101. phosphoribosylaminoimidazolecarboxamide formyltransferase (10-formyl-THF), EC 2.1.2.3
   10-formyl-THF + AICAR ⇌ FAICAR + THF  (cytosol)
   Genes: ATIC
   Evidence: PMID 11381136

102. GTP:uridine 5'-phosphotransferase, EC 2.7.1.48
   GTP + uridine → GDP + H+ + UMP  (cytosol)
   Genes: UCK1 or UCK2 or UCKL1

103. peroxidase (urate), EC 1.11.1.7
   H2O2 + urate ⇌ alloxan + 2 H+ + urea  (extracellular)
   Genes: EPX or PXDN or LPO
   Evidence: PMID 10600166

104. ADP-ribose ribophosphohydrolase, EC 3.6.1.13, 3.6.1.53
   ADP-ribose + H2O → AMP + 2 H+ + ribose-5-phosphate  (cytosol)
   Genes: NUDT5 or ADPRM or NUDT9

105. Hypoxanthine:oxygen oxidoreductase, EC 1.17.3.2
   FAD + H2O + hypoxanthine → FADH2 + xanthine  (peroxisome)
   Genes: XDH

106. xanthine:NAD+ oxidoreductase, EC 1.17.1.4
   H2O + NAD+ + xanthine → H+ + NADH + urate  (peroxisome)
   Genes: XDH
   Evidence: PMID 11246119, 12632927

107. Xanthine:oxygen oxidoreductase, EC 1.17.3.2
   FAD + H2O + xanthine → FADH2 + urate  (peroxisome)
   Genes: XDH
   Evidence: PMID 16087479, 1643670, 16756494, 18600557, 8343533

108. Adenine aminohydrolase
   adenine + H2O → hypoxanthine + NH3  (cytosol)

109. ureidoimidazoline (2-oxo-4-hydroxy-4-carboxy-5-) decarboxylase, EC 4.1.1.97
   H+ + 5-Hydroxy-2-oxo-4-ureido-2,5-dihydro-1H-imidazole-5-carboxylate → allantoin + CO2  (cytosol)
   Genes: URAD
   Evidence: PMID 16462750

Genes: ACP3, ACP5, ACP2, MPO, ENTPD2, ENTPD1, ENTPD3, CANT1, ENTPD5, ENTPD8, ENTPD6, GUCY1B1, GUCY1A1, ADCY2, ADCY7, ADCY4, ADCY3, ADCY10, ADCY8, NPR2, ADCY9, ADCY1, ADCY5, ADCY6, AK2, AK6, AK1, AK7, AK3, AK5, AK9, AK4, AK8, TAF9, NT5C2, NT5C1A, NT5C, NT5E, RBAK, NT5C1B, ADK, DCK, PDE4A, PDE8A, PDE6C, PDE4C, PDE10A, PDE8B, PDE4D, PDE1A, PDE1B, PDE11A, PDE6H, PDE3B, PDE1C, PDE7B, PDE3A, PDE4B, PDE6G, PDE2A, PDE7A, NME3, NME4, NME7, NME6, NME1, NME2, GUK1, GUCY2C, GUCY2F, GUCY2D, GUCY1A2, NPR1, ATIC, IMPDH1, IMPDH2, ADSS2, ADSS1, GMPS, PDE6A, PDE6B, PDE5A, PDE9A, AMPD2, AMPD1, AMPD3, NT5C3B, NT5M, APRT, ENTPD4, PKM, PKLR, PPAT, TNRC6B, ADSL, HPRT1, GMPR2, GMPR, NT5C3A, ACAD9, ADA2, ADA, HKDC1, HK1, HK2, HK3, GDA, XDH, PNP, DGUOK, RRM2B, TXN2, RRM1, RRM2, TXN, GART, PAICS, PFAS, UCK1, UCK2, UCKL1, ALLC, PRDX6, EPX, PXDN, LPO, NUDT5, ADPRM, NUDT9, URAD